Gut microbiome atlas model msp_0934: Tryptophan metabolism
Organism: Bacteroides salanitronis (metagenomic species pangenome msp_0934)
8 reactions.
The model file names no subsystems; reactions are grouped by the subsystem or pathway that their identifiers have in BiGG, VMH, KEGG or MetaCyc, so a group may be only a fragment of its pathway.

reaction | equation | compartment | EC | gene rule | PMID
L-Tryotophan indole-lyase (deaminating) | H2O + L-Tryptophan → NH3 + Pyruvate + indol | cytosol | 4.1.99.1 | - | -
N-Formylanthranilate amidohydrolase | H2O + Formylanthranilate ⇌ Formate + H+ + Anthranilate | cytosol | 3.5.1.9 | - | -
N-Formyl-L-kynurenine amidohydrolase | H2O + N-Formylkynurenine ⇌ Formate + H+ + L-Kynurenine | cytosol | 3.5.1.9 | - | -
Aryl-formylamine amidohydrolase | H2O + 5-Hydroxy-N-formylkynurenine ⇌ Formate + H+ + 5-Hydroxykynurenine | cytosol | 3.5.1.9 | - | -
L-Kynurenine:2-oxoglutarate aminotransferase | 2-Oxoglutarate + L-Kynurenine ⇌ L-Glutamate + 4-(2-Aminophenyl)-2,4-dioxobutanoate | cytosol | 2.6.1.7 | - | -
3-Hydroxy-L-kynurenine:2-oxoglutarate aminotransferase | 2-Oxoglutarate + 3-Hydroxy-L-kynurenine ⇌ L-Glutamate + 4-(2-Amino-3-hydroxyphenyl)-2,4-dioxobutanoate | cytosol | 2.6.1.7 | - | -
3-Indoleacetonitrile aminohydrolase | 2 H2O + 3-Indoleacetonitrile ⇌ NH3 + Indoleacetate | cytosol | 3.5.5.1 | - | -
Substrate,reduced-flaboprotein:oxygen oxidoreductase | O2 + Melatonin + Reduced flavoprotein ⇌ H2O + 6-Hydroxymelatonin + Oxidized flavoprotein | cytosol | 1.14.14.1 | - | -